A KEGG organism pathway
Organism: Mycobacterium tuberculosis F11 (Prokaryotes > Bacteria > Actinomycetota > Mycobacterium)
Genes are placed on KEGG's reference pathway by orthology. The organism may not use every step.

Reaction sequence 1
Step 1: Acetyl-[acyl-carrier protein] + Malonyl-[acyl-carrier protein] => Acetoacetyl-[acp]. Acetyl-[acyl-carrier protein] + Malonyl-[acyl-carrier protein] <=> Acetoacetyl-[acp] + CO2 + Acyl-carrier protein (R04355, EC 2.3.1.-). Catalysed by fatty acid synthase, bacteria type: TBFG_12545.
Step 2: Acetoacetyl-[acp] => (3R)-3-Hydroxybutanoyl-[acyl-carrier protein]. (3R)-3-Hydroxybutanoyl-[acyl-carrier protein] + NADP+ <=> Acetoacetyl-[acp] + NADPH + H+ (R04533, EC 1.1.1.100, 2.3.1.-). Catalysed by 3-oxoacyl-[acyl-carrier protein] reductase: TBFG_10245, TBFG_11380; fatty acid synthase, bacteria type: TBFG_12545.
Step 3: (3R)-3-Hydroxybutanoyl-[acyl-carrier protein] => But-2-enoyl-[acyl-carrier protein]. (3R)-3-Hydroxybutanoyl-[acyl-carrier protein] <=> But-2-enoyl-[acyl-carrier protein] + H2O (R04428, EC 2.3.1.-). Catalysed by fatty acid synthase, bacteria type: TBFG_12545.
Step 4: But-2-enoyl-[acyl-carrier protein] => Butyryl-[acp]. Butyryl-[acp] + NAD+ <=> But-2-enoyl-[acyl-carrier protein] + NADH + H+ (R04429, EC 2.3.1.-). Catalysed by fatty acid synthase, bacteria type: TBFG_12545.
Step 5: Butyryl-[acp] + Malonyl-[acyl-carrier protein] => 3-Oxohexanoyl-[acp]. Butyryl-[acp] + Malonyl-[acyl-carrier protein] <=> 3-Oxohexanoyl-[acp] + CO2 + Acyl-carrier protein (R04952, EC 2.3.1.-). Catalysed by fatty acid synthase, bacteria type: TBFG_12545.
Step 6: 3-Oxohexanoyl-[acp] => (3R)-3-Hydroxyhexanoyl-[acyl-carrier protein]. (3R)-3-Hydroxyhexanoyl-[acyl-carrier protein] + NADP+ <=> 3-Oxohexanoyl-[acp] + NADPH + H+ (R04953, EC 1.1.1.100, 2.3.1.-). Catalysed by 3-oxoacyl-[acyl-carrier protein] reductase: TBFG_10245, TBFG_11380; fatty acid synthase, bacteria type: TBFG_12545.
Step 7: (3R)-3-Hydroxyhexanoyl-[acyl-carrier protein] => trans-Hex-2-enoyl-[acp]. (3R)-3-Hydroxyhexanoyl-[acyl-carrier protein] <=> trans-Hex-2-enoyl-[acp] + H2O (R04954, EC 2.3.1.-). Catalysed by fatty acid synthase, bacteria type: TBFG_12545.
Step 8: trans-Hex-2-enoyl-[acp] => Hexanoyl-[acp]. Hexanoyl-[acp] + NAD+ <=> trans-Hex-2-enoyl-[acp] + NADH + H+ (R04955, EC 2.3.1.-). Catalysed by fatty acid synthase, bacteria type: TBFG_12545.
Step 9: Hexanoyl-[acp] + Malonyl-[acyl-carrier protein] => 3-Oxooctanoyl-[acp]. Hexanoyl-[acp] + Malonyl-[acyl-carrier protein] <=> 3-Oxooctanoyl-[acp] + CO2 + Acyl-carrier protein (R04957, EC 2.3.1.-). Catalysed by fatty acid synthase, bacteria type: TBFG_12545.
Step 10: 3-Oxooctanoyl-[acp] => (3R)-3-Hydroxyoctanoyl-[acyl-carrier protein]. (3R)-3-Hydroxyoctanoyl-[acyl-carrier protein] + NADP+ <=> 3-Oxooctanoyl-[acp] + NADPH + H+ (R04536, EC 1.1.1.100, 2.3.1.-). Catalysed by 3-oxoacyl-[acyl-carrier protein] reductase: TBFG_10245, TBFG_11380; fatty acid synthase, bacteria type: TBFG_12545.
Step 11: (3R)-3-Hydroxyoctanoyl-[acyl-carrier protein] => trans-Oct-2-enoyl-[acp]. (3R)-3-Hydroxyoctanoyl-[acyl-carrier protein] <=> trans-Oct-2-enoyl-[acp] + H2O (R04537, EC 2.3.1.-). Catalysed by fatty acid synthase, bacteria type: TBFG_12545.
Step 12: trans-Oct-2-enoyl-[acp] => Octanoyl-[acp]. Octanoyl-[acp] + NAD+ <=> trans-Oct-2-enoyl-[acp] + NADH + H+ (R04958, EC 2.3.1.-). Catalysed by fatty acid synthase, bacteria type: TBFG_12545.
Step 13: Octanoyl-[acp] + Malonyl-[acyl-carrier protein] => 3-Oxodecanoyl-[acp]. Octanoyl-[acp] + Malonyl-[acyl-carrier protein] <=> 3-Oxodecanoyl-[acp] + CO2 + Acyl-carrier protein (R04960, EC 2.3.1.-). Catalysed by fatty acid synthase, bacteria type: TBFG_12545.
Step 14: 3-Oxodecanoyl-[acp] => (3R)-3-Hydroxydecanoyl-[acyl-carrier protein]. (3R)-3-Hydroxydecanoyl-[acyl-carrier protein] + NADP+ <=> 3-Oxodecanoyl-[acp] + NADPH (R04534, EC 1.1.1.100, 2.3.1.-). Catalysed by 3-oxoacyl-[acyl-carrier protein] reductase: TBFG_10245, TBFG_11380; fatty acid synthase, bacteria type: TBFG_12545.
Step 15: (3R)-3-Hydroxydecanoyl-[acyl-carrier protein] => trans-Dec-2-enoyl-[acp]. (3R)-3-Hydroxydecanoyl-[acyl-carrier protein] <=> trans-Dec-2-enoyl-[acp] + H2O (R04535, EC 2.3.1.-). Catalysed by fatty acid synthase, bacteria type: TBFG_12545.
Step 16: trans-Dec-2-enoyl-[acp] => Decanoyl-[acp]. Decanoyl-[acp] + NAD+ <=> trans-Dec-2-enoyl-[acp] + NADH + H+ (R04961, EC 2.3.1.-). Catalysed by fatty acid synthase, bacteria type: TBFG_12545.
Step 17: Decanoyl-[acp] + Malonyl-[acyl-carrier protein] => 3-Oxododecanoyl-[acp]. Decanoyl-[acp] + Malonyl-[acyl-carrier protein] <=> 3-Oxododecanoyl-[acp] + CO2 + Acyl-carrier protein (R04963, EC 2.3.1.-). Catalysed by fatty acid synthase, bacteria type: TBFG_12545.
Step 18: 3-Oxododecanoyl-[acp] => (3R)-3-Hydroxydodecanoyl-[acyl-carrier protein]. (3R)-3-Hydroxydodecanoyl-[acyl-carrier protein] + NADP+ <=> 3-Oxododecanoyl-[acp] + NADPH + H+ (R04964, EC 1.1.1.100, 2.3.1.-). Catalysed by 3-oxoacyl-[acyl-carrier protein] reductase: TBFG_10245, TBFG_11380; fatty acid synthase, bacteria type: TBFG_12545.
Step 19: (3R)-3-Hydroxydodecanoyl-[acyl-carrier protein] => trans-Dodec-2-enoyl-[acp]. (3R)-3-Hydroxydodecanoyl-[acyl-carrier protein] <=> trans-Dodec-2-enoyl-[acp] + H2O (R04965, EC 2.3.1.-). Catalysed by fatty acid synthase, bacteria type: TBFG_12545.
Step 20: trans-Dodec-2-enoyl-[acp] => Dodecanoyl-[acyl-carrier protein]. Dodecanoyl-[acyl-carrier protein] + NAD+ <=> trans-Dodec-2-enoyl-[acp] + NADH + H+ (R04724, EC 2.3.1.-). Catalysed by fatty acid synthase, bacteria type: TBFG_12545.
Step 21: Dodecanoyl-[acyl-carrier protein] + Malonyl-[acyl-carrier protein] => 3-Oxotetradecanoyl-[acp]. Dodecanoyl-[acyl-carrier protein] + Malonyl-[acyl-carrier protein] <=> 3-Oxotetradecanoyl-[acp] + CO2 + Acyl-carrier protein (R04726, EC 2.3.1.-). Catalysed by fatty acid synthase, bacteria type: TBFG_12545.
Step 22: 3-Oxotetradecanoyl-[acp] => (3R)-3-Hydroxytetradecanoyl-[acyl-carrier protein]. (3R)-3-Hydroxytetradecanoyl-[acyl-carrier protein] + NADP+ <=> 3-Oxotetradecanoyl-[acp] + NADPH + H+ (R04566, EC 1.1.1.100, 2.3.1.-). Catalysed by 3-oxoacyl-[acyl-carrier protein] reductase: TBFG_10245, TBFG_11380; fatty acid synthase, bacteria type: TBFG_12545.
Step 23: (3R)-3-Hydroxytetradecanoyl-[acyl-carrier protein] => trans-Tetradec-2-enoyl-[acp]. (3R)-3-Hydroxytetradecanoyl-[acyl-carrier protein] <=> trans-Tetradec-2-enoyl-[acp] + H2O (R04568, EC 2.3.1.-). Catalysed by fatty acid synthase, bacteria type: TBFG_12545.
Step 24: trans-Tetradec-2-enoyl-[acp] => Tetradecanoyl-[acp]. Tetradecanoyl-[acp] + NAD+ <=> trans-Tetradec-2-enoyl-[acp] + NADH + H+ (R04966, EC 2.3.1.-). Catalysed by fatty acid synthase, bacteria type: TBFG_12545.
Step 25: Tetradecanoyl-[acp] + Malonyl-[acyl-carrier protein] => 3-Oxohexadecanoyl-[acp]. Tetradecanoyl-[acp] + Malonyl-[acyl-carrier protein] <=> 3-Oxohexadecanoyl-[acp] + CO2 + Acyl-carrier protein (R04968, EC 2.3.1.-). Catalysed by fatty acid synthase, bacteria type: TBFG_12545.
Step 26: 3-Oxohexadecanoyl-[acp] => (3R)-3-Hydroxypalmitoyl-[acyl-carrier protein]. (3R)-3-Hydroxypalmitoyl-[acyl-carrier protein] + NADP+ <=> 3-Oxohexadecanoyl-[acp] + NADPH + H+ (R04543, EC 1.1.1.100, 2.3.1.-). Catalysed by 3-oxoacyl-[acyl-carrier protein] reductase: TBFG_10245, TBFG_11380; fatty acid synthase, bacteria type: TBFG_12545.
Step 27: (3R)-3-Hydroxypalmitoyl-[acyl-carrier protein] => trans-Hexadec-2-enoyl-[acp]. (3R)-3-Hydroxypalmitoyl-[acyl-carrier protein] <=> trans-Hexadec-2-enoyl-[acp] + H2O (R04544, EC 2.3.1.-). Catalysed by fatty acid synthase, bacteria type: TBFG_12545.
Step 28: trans-Hexadec-2-enoyl-[acp] => Hexadecanoyl-[acp]. Hexadecanoyl-[acp] + NAD+ <=> trans-Hexadec-2-enoyl-[acp] + NADH + H+ (R04969, EC 2.3.1.-). Catalysed by fatty acid synthase, bacteria type: TBFG_12545.

Reaction sequence 2 (genes listed for only part of it)
Step 1: Palmitoyl-CoA => trans-Hexadec-2-enoyl-CoA. Palmitoyl-CoA + FAD <=> trans-Hexadec-2-enoyl-CoA + FADH2 (R01279, EC 1.3.8.7, 1.3.8.8). Catalysed by acyl-CoA dehydrogenase: TBFG_10132, TBFG_10155, TBFG_10233, TBFG_10993, TBFG_13161; long-chain-acyl-CoA dehydrogenase: TBFG_12737.
Step 2: trans-Hexadec-2-enoyl-CoA <=> (S)-3-Hydroxyhexadecanoyl-CoA. (S)-3-Hydroxyhexadecanoyl-CoA <=> trans-Hexadec-2-enoyl-CoA + H2O (R04738, EC 4.2.1.17). Catalysed by enoyl-CoA hydratase: TBFG_11088, TBFG_11500, TBFG_12507, TBFG_13055; 3-hydroxyacyl-CoA dehydrogenase / enoyl-CoA hydratase / 3-hydroxybutyryl-CoA epimerase: TBFG_10877.
Step 3: (S)-3-Hydroxyhexadecanoyl-CoA <=> 3-Oxopalmitoyl-CoA. (S)-3-Hydroxyhexadecanoyl-CoA + NAD+ <=> 3-Oxopalmitoyl-CoA + NADH + H+ (R04737, EC 1.1.1.35). Catalysed by 3-hydroxyacyl-CoA dehydrogenase / enoyl-CoA hydratase / 3-hydroxybutyryl-CoA epimerase: TBFG_10877.
Step 4: 3-Oxopalmitoyl-CoA <=> Tetradecanoyl-CoA + Acetyl-CoA. Tetradecanoyl-CoA + Acetyl-CoA <=> CoA + 3-Oxopalmitoyl-CoA (R03991, EC 2.3.1.16). Catalysed by acetyl-CoA acyltransferase: TBFG_13579, TBFG_13589, TBFG_12803.
Step 5: Tetradecanoyl-CoA => trans-Tetradec-2-enoyl-CoA. Tetradecanoyl-CoA + FAD <=> trans-Tetradec-2-enoyl-CoA + FADH2 (R03990, EC 1.3.8.7, 1.3.8.8). Catalysed by acyl-CoA dehydrogenase: TBFG_10132, TBFG_10155, TBFG_10233, TBFG_10993, TBFG_13161; long-chain-acyl-CoA dehydrogenase: TBFG_12737.
Step 6: trans-Tetradec-2-enoyl-CoA <=> (S)-3-Hydroxytetradecanoyl-CoA. (S)-3-Hydroxytetradecanoyl-CoA <=> trans-Tetradec-2-enoyl-CoA + H2O (R04740, EC 4.2.1.17). Catalysed by enoyl-CoA hydratase: TBFG_11088, TBFG_11500, TBFG_12507, TBFG_13055; 3-hydroxyacyl-CoA dehydrogenase / enoyl-CoA hydratase / 3-hydroxybutyryl-CoA epimerase: TBFG_10877.
Step 7: (S)-3-Hydroxytetradecanoyl-CoA <=> 3-Oxotetradecanoyl-CoA. (S)-3-Hydroxytetradecanoyl-CoA + NAD+ <=> 3-Oxotetradecanoyl-CoA + NADH (R04739, EC 1.1.1.35). Catalysed by 3-hydroxyacyl-CoA dehydrogenase / enoyl-CoA hydratase / 3-hydroxybutyryl-CoA epimerase: TBFG_10877.
Step 8: 3-Oxotetradecanoyl-CoA <=> Lauroyl-CoA + Acetyl-CoA. Lauroyl-CoA + Acetyl-CoA <=> CoA + 3-Oxotetradecanoyl-CoA (R03858, EC 2.3.1.16). Catalysed by acetyl-CoA acyltransferase: TBFG_13579, TBFG_13589, TBFG_12803.
Step 9: Lauroyl-CoA => 2-trans-Dodecenoyl-CoA. Lauroyl-CoA + FAD <=> 2-trans-Dodecenoyl-CoA + FADH2 (R03857, EC 1.3.8.7, 1.3.8.8). Catalysed by acyl-CoA dehydrogenase: TBFG_10132, TBFG_10155, TBFG_10233, TBFG_10993, TBFG_13161; long-chain-acyl-CoA dehydrogenase: TBFG_12737.
Step 10: 2-trans-Dodecenoyl-CoA <=> (S)-3-Hydroxydodecanoyl-CoA. (S)-3-Hydroxydodecanoyl-CoA <=> 2-trans-Dodecenoyl-CoA + H2O (R04170, EC 4.2.1.17). Catalysed by enoyl-CoA hydratase: TBFG_11088, TBFG_11500, TBFG_12507, TBFG_13055; 3-hydroxyacyl-CoA dehydrogenase / enoyl-CoA hydratase / 3-hydroxybutyryl-CoA epimerase: TBFG_10877.
Step 11: (S)-3-Hydroxydodecanoyl-CoA <=> 3-Oxododecanoyl-CoA. (S)-3-Hydroxydodecanoyl-CoA + NAD+ <=> 3-Oxododecanoyl-CoA + NADH + H+ (R04741, EC 1.1.1.35). Catalysed by 3-hydroxyacyl-CoA dehydrogenase / enoyl-CoA hydratase / 3-hydroxybutyryl-CoA epimerase: TBFG_10877.
Step 12: 3-Oxododecanoyl-CoA <=> Decanoyl-CoA + Acetyl-CoA. Decanoyl-CoA + Acetyl-CoA <=> CoA + 3-Oxododecanoyl-CoA (R04742, EC 2.3.1.16). Catalysed by acetyl-CoA acyltransferase: TBFG_13579, TBFG_13589, TBFG_12803.
Step 13: Decanoyl-CoA => trans-Dec-2-enoyl-CoA. Decanoyl-CoA + FAD <=> trans-Dec-2-enoyl-CoA + FADH2 (R04754, EC 1.3.8.7, 1.3.8.8). Catalysed by acyl-CoA dehydrogenase: TBFG_10132, TBFG_10155, TBFG_10233, TBFG_10993, TBFG_13161; long-chain-acyl-CoA dehydrogenase: TBFG_12737.
Step 14: trans-Dec-2-enoyl-CoA <=> (S)-Hydroxydecanoyl-CoA. (S)-Hydroxydecanoyl-CoA <=> trans-Dec-2-enoyl-CoA + H2O (R04744, EC 4.2.1.17). Catalysed by enoyl-CoA hydratase: TBFG_11088, TBFG_11500, TBFG_12507, TBFG_13055; 3-hydroxyacyl-CoA dehydrogenase / enoyl-CoA hydratase / 3-hydroxybutyryl-CoA epimerase: TBFG_10877.
Step 15: (S)-Hydroxydecanoyl-CoA <=> 3-Oxodecanoyl-CoA. Reaction R04743. No gene is listed for this step.
Step 16: 3-Oxodecanoyl-CoA <=> Octanoyl-CoA + Acetyl-CoA. Octanoyl-CoA + Acetyl-CoA <=> CoA + 3-Oxodecanoyl-CoA (R03778, EC 2.3.1.16). Catalysed by acetyl-CoA acyltransferase: TBFG_13579, TBFG_13589, TBFG_12803.
Step 17: Octanoyl-CoA => trans-Oct-2-enoyl-CoA. Octanoyl-CoA + FAD <=> trans-Oct-2-enoyl-CoA + FADH2 (R03777, EC 1.3.8.7, 1.3.8.8). Catalysed by acyl-CoA dehydrogenase: TBFG_10132, TBFG_10155, TBFG_10233, TBFG_10993, TBFG_13161; long-chain-acyl-CoA dehydrogenase: TBFG_12737.
Step 18: trans-Oct-2-enoyl-CoA <=> (S)-3-Hydroxyoctanoyl-CoA. (S)-3-Hydroxyoctanoyl-CoA <=> trans-Oct-2-enoyl-CoA + H2O (R04746, EC 4.2.1.17). Catalysed by enoyl-CoA hydratase: TBFG_11088, TBFG_11500, TBFG_12507, TBFG_13055; 3-hydroxyacyl-CoA dehydrogenase / enoyl-CoA hydratase / 3-hydroxybutyryl-CoA epimerase: TBFG_10877.
Step 19: (S)-3-Hydroxyoctanoyl-CoA <=> 3-Oxooctanoyl-CoA. (S)-3-Hydroxyoctanoyl-CoA + NAD+ <=> 3-Oxooctanoyl-CoA + NADH + H+ (R04745, EC 1.1.1.35). Catalysed by 3-hydroxyacyl-CoA dehydrogenase / enoyl-CoA hydratase / 3-hydroxybutyryl-CoA epimerase: TBFG_10877.
Step 20: 3-Oxooctanoyl-CoA <=> Hexanoyl-CoA + Acetyl-CoA. Hexanoyl-CoA + Acetyl-CoA <=> CoA + 3-Oxooctanoyl-CoA (R04747, EC 2.3.1.16). Catalysed by acetyl-CoA acyltransferase: TBFG_13579, TBFG_13589, TBFG_12803.
Step 21: Hexanoyl-CoA => trans-Hex-2-enoyl-CoA. Hexanoyl-CoA + FAD <=> trans-Hex-2-enoyl-CoA + FADH2 (R04751, EC 1.3.8.7, 1.3.8.8). Catalysed by acyl-CoA dehydrogenase: TBFG_10132, TBFG_10155, TBFG_10233, TBFG_10993, TBFG_13161; long-chain-acyl-CoA dehydrogenase: TBFG_12737.
Step 22: trans-Hex-2-enoyl-CoA <=> (S)-Hydroxyhexanoyl-CoA. (S)-Hydroxyhexanoyl-CoA <=> trans-Hex-2-enoyl-CoA + H2O (R04749, EC 4.2.1.17). Catalysed by enoyl-CoA hydratase: TBFG_11088, TBFG_11500, TBFG_12507, TBFG_13055; 3-hydroxyacyl-CoA dehydrogenase / enoyl-CoA hydratase / 3-hydroxybutyryl-CoA epimerase: TBFG_10877.
Step 23: (S)-Hydroxyhexanoyl-CoA <=> 3-Oxohexanoyl-CoA. (S)-Hydroxyhexanoyl-CoA + NAD+ <=> 3-Oxohexanoyl-CoA + NADH + H+ (R04748, EC 1.1.1.35). Catalysed by 3-hydroxyacyl-CoA dehydrogenase / enoyl-CoA hydratase / 3-hydroxybutyryl-CoA epimerase: TBFG_10877.
Step 24: 3-Oxohexanoyl-CoA <=> Butanoyl-CoA + Acetyl-CoA. Acetyl-CoA + Butanoyl-CoA <=> CoA + 3-Oxohexanoyl-CoA (R01177, EC 2.3.1.16, 2.3.1.9). Catalysed by acetyl-CoA C-acetyltransferase: TBFG_10246, TBFG_10876, TBFG_10932, TBFG_11092, TBFG_11355, TBFG_11895, TBFG_13556, TBFG_13579, TBFG_13589; acetyl-CoA acyltransferase: TBFG_13579, TBFG_13589, TBFG_12803.
Step 25: Butanoyl-CoA <=> Crotonoyl-CoA. Butanoyl-CoA + FAD <=> FADH2 + Crotonoyl-CoA (R01175, EC 1.3.8.7). Catalysed by acyl-CoA dehydrogenase: TBFG_10132, TBFG_10155, TBFG_10233, TBFG_10993, TBFG_13161.
Step 26: Crotonoyl-CoA <=> (S)-3-Hydroxybutanoyl-CoA. (S)-3-Hydroxybutanoyl-CoA <=> Crotonoyl-CoA + H2O (R03026, EC 4.2.1.17). Catalysed by enoyl-CoA hydratase: TBFG_11088, TBFG_11500, TBFG_12507, TBFG_13055; 3-hydroxyacyl-CoA dehydrogenase / enoyl-CoA hydratase / 3-hydroxybutyryl-CoA epimerase: TBFG_10877.
Step 27: (S)-3-Hydroxybutanoyl-CoA <=> Acetoacetyl-CoA. (S)-3-Hydroxybutanoyl-CoA + NAD+ <=> Acetoacetyl-CoA + NADH + H+ (R01975, EC 1.1.1.35). Catalysed by 3-hydroxyacyl-CoA dehydrogenase / enoyl-CoA hydratase / 3-hydroxybutyryl-CoA epimerase: TBFG_10877.
Step 28: Acetoacetyl-CoA <=> Acetyl-CoA. 2 Acetyl-CoA <=> CoA + Acetoacetyl-CoA (R00238, EC 2.3.1.16, 2.3.1.9). Catalysed by acetyl-CoA C-acetyltransferase: TBFG_10246, TBFG_10876, TBFG_10932, TBFG_11092, TBFG_11355, TBFG_11895, TBFG_13556, TBFG_13579, TBFG_13589; acetyl-CoA acyltransferase: TBFG_13579, TBFG_13589, TBFG_12803.

Reaction sequence 3
Step 1: Acetyl-CoA => Malonyl-CoA. ATP + Acetyl-CoA + HCO3- <=> ADP + Orthophosphate + Malonyl-CoA (R00742, EC 6.4.1.2). Catalysed by acetyl-CoA carboxylase biotin carboxyl carrier protein: TBFG_13247; acetyl-CoA/propionyl-CoA/long-chain acyl-CoA carboxylase, biotin carboxylase, biotin carboxyl carrier protein: TBFG_13314; acetyl-CoA/propionyl-CoA carboxylase carboxyl transferase subunit: TBFG_12276.
Step 2: Malonyl-CoA => Malonyl-[acyl-carrier protein]. Malonyl-CoA + Acyl-carrier protein <=> CoA + Malonyl-[acyl-carrier protein] (R01626, EC 2.3.1.39, 2.3.1.-). Catalysed by [acyl-carrier-protein] S-malonyltransferase: TBFG_10662, TBFG_12272; fatty acid synthase, bacteria type: TBFG_12545.
Step 3: From the substrate of step 1: Acetyl-CoA => Acetyl-[acyl-carrier protein]. Acetyl-CoA + Acyl-carrier protein <=> CoA + Acetyl-[acyl-carrier protein] (R01624, EC 2.3.1.-). Catalysed by fatty acid synthase, bacteria type: TBFG_12545.
Step 4: Acetyl-[acyl-carrier protein] + Malonyl-[acyl-carrier protein] => Acetoacetyl-[acp]. Reaction R04355 (TBFG_12545), as in step 1 of reaction sequence 1.

Further reactions
  Hexadecanoic acid => Palmitoyl-CoA. ATP + Hexadecanoic acid + CoA <=> AMP + Palmitoyl-CoA + Diphosphate (R01280, EC 6.2.1.3). Catalysed by long-chain-fatty-acid---CoA ligase: TBFG_12215.
  Hexadecanoyl-[acp] => 3-Oxostearoyl-[acp]. Hexadecanoyl-[acp] + Malonyl-[acyl-carrier protein] <=> 3-Oxostearoyl-[acp] + Acyl-carrier protein + CO2 (R07762, EC 2.3.1.-). Catalysed by fatty acid synthase, bacteria type: TBFG_12545.
  3-Oxostearoyl-[acp] => (3R)-3-Hydroxyoctadecanoyl-[acyl-carrier protein]. 3-Oxostearoyl-[acp] + NADPH + H+ <=> (3R)-3-Hydroxyoctadecanoyl-[acyl-carrier protein] + NADP+ (R07763, EC 1.1.1.100, 2.3.1.-). Catalysed by 3-oxoacyl-[acyl-carrier protein] reductase: TBFG_10245, TBFG_11380; fatty acid synthase, bacteria type: TBFG_12545.
  (3R)-3-Hydroxyoctadecanoyl-[acyl-carrier protein] => (2E)-Octadecenoyl-[acp]. (3R)-3-Hydroxyoctadecanoyl-[acyl-carrier protein] <=> (2E)-Octadecenoyl-[acp] + H2O (R07764, EC 2.3.1.-). Catalysed by fatty acid synthase, bacteria type: TBFG_12545.
  (2E)-Octadecenoyl-[acp] => Octadecanoyl-[acyl-carrier protein]. (2E)-Octadecenoyl-[acp] + NADH + H+ <=> Octadecanoyl-[acyl-carrier protein] + NAD+ (R07765, EC 2.3.1.-). Catalysed by fatty acid synthase, bacteria type: TBFG_12545.
  Links Octadecanoyl-[acyl-carrier protein] and Oleoyl-[acyl-carrier protein]. Octadecanoyl-[acyl-carrier protein] + 2 Reduced ferredoxin + Oxygen + 2 H+ <=> Oleoyl-[acyl-carrier protein] + 2 Oxidized ferredoxin + 2 H2O (R03370, EC 1.14.19.2). Catalysed by acyl-[acyl-carrier protein] desaturase: TBFG_10839; acyl-[acyl-carrier protein] desaturase: TBFG_11115.
  Hexadecanoyl-[acp] => Palmitoyl-CoA. Hexadecanoyl-[acp] + CoA <=> Palmitoyl-CoA + Acyl-carrier protein (R10700, EC 2.3.1.-). Catalysed by fatty acid synthase, bacteria type: TBFG_12545.
  Links Stearoyl-CoA and Oleoyl-CoA. Stearoyl-CoA + NADPH + H+ + Oxygen <=> Oleoyl-CoA + NADP+ + 2 H2O (R12048, EC 1.14.19.-). Catalysed by NADPH-dependent stearoyl-CoA 9-desaturase: TBFG_13258; stearoyl-CoA 9-desaturase NADPH oxidoreductase: TBFG_13259.

The pathway described above: Fatty acid metabolism - Mycobacterium tuberculosis F11
KEGG pathway mtf01212
Class: Pathway map

Modules complete in this genome
  beta-Oxidation, acyl-CoA synthesis (M00086)
  Fatty acid biosynthesis, initiation (M00082)
  Fatty acid biosynthesis, elongation (M00083)
  beta-Oxidation (M00087)
